Glycosaminoglycan degradation in Sinorhizobium meliloti (strain AK83)
Subsystem of Path2Models BMID000000140734, a genome-scale metabolic model of Sinorhizobium meliloti (strain AK83). It holds 2 reactions and 1 gene.
The model assigns no subsystems; reactions are grouped by the KEGG pathway of their KEGG reaction, so a group may be only a fragment of its pathway. Arrows are two-way because the pipeline did not curate directions.

1. R07809_c (MNXR17571_i), EC 3.2.1.52
   H2O + MNXM9280 <-> N-acetyl-D-galactosamine + MNXM9325  (intracellular)
   Genes: Sinme_4878

2. R07810_c (MNXR17572_i), EC 3.2.1.52
   H2O + MNXM7904 <-> N-acetyl-D-galactosamine + MNXM9325  (intracellular)
   Genes: Sinme_4878